1504822.0 (lanl/friendlyNets): Terpenoid backbone biosynthesis
Organism: bacterium OL-1
11 reactions and 7 genes.
The model file names no subsystems; reactions are grouped by the subsystem or pathway that their identifiers have in BiGG, VMH, KEGG or MetaCyc, so a group may be only a fragment of its pathway.

1. 1-Deoxy-D-xylulose-5-phosphate isomeroreductase, EC 1.1.1.267
   NADP + 2-C-methyl-D-erythritol4-phosphate ⇌ NADPH + H+ + 1-deoxy-D-xylulose5-phosphate  (cytosol)
   Genes: MDA1353149.1

2. CTP: 2-C-Methyl-D-erythritol 4-phosphate cytidylyltransferase, EC 2.7.7.60
   CTP + 2-C-methyl-D-erythritol4-phosphate → PPi + 4--cytidine5-diphospho-2-C-methyl-D-erythritol  (cytosol)
   Genes: MDA1353499.1

3. ATP:4-(Cytidine 5'-diphospho)-2-C-methyl-D-erythritol 2-phosphotransferase, EC 2.7.1.148
   4--cytidine5-diphospho-2-C-methyl-D-erythritol + ATP → ADP + H+ + 2-phospho-4--cytidine5-diphospho-2-C-methyl-D-erythritol  (cytosol)
   Genes: MDA1353201.1

4. 2-Phospho-4-(cytidine 5'-diphospho)-2-C-methyl-D-erythritol CMP-lyase (cyclizing), EC 4.6.1.12
   2-phospho-4--cytidine5-diphospho-2-C-methyl-D-erythritol ⇌ 2-C-methyl-D-erythritol2-4-cyclodiphosphate + CMP  (cytosol)
   Genes: MDA1354039.1

5. (E)-4-hydroxy-3-methylbut-2-en-1-yl-diphosphate:oxidized ferredoxinoxidoreductase (hydrating), EC 1.17.7.1
   2 H+ + 2-C-methyl-D-erythritol2-4-cyclodiphosphate + 2 Reducedferredoxin → H2O + 1-Hydroxy-2-methyl-2-butenyl 4-diphosphate + 2 Oxidizedferredoxin  (cytosol)

6. 1-hydroxy-2-methyl-2-(E)-butenyl 4-diphosphate reductase (dmpp), EC 1.17.1.2
   1-Hydroxy-2-methyl-2-butenyl 4-diphosphate + NADH + H+ → DMAPP + H2O + NAD  (cytosol)
   Genes: MDA1353542.1

7. Dimethylallyl-diphosphate:isopentenyl-diphosphate, EC 2.5.1.1
   Isopentenyldiphosphate + DMAPP → Geranyldiphosphate + PPi + H+  (cytosol)
   Genes: MDA1354343.1

8. Geranyl-diphosphate:isopentenyl-diphosphate geranyltrans-transferase, EC 2.5.1.10
   Isopentenyldiphosphate + Geranyldiphosphate → PPi + H+ + Farnesyldiphosphate  (cytosol)
   Genes: MDA1354343.1 or MDA1353918.1

9. (2E,6E)-farnesyl-diphosphate:isopentenyl-diphosphate farnesyltranstransferase (adding 5 isopentenyl units), EC 2.5.1.90
   5 Isopentenyldiphosphate + Farnesyldiphosphate → 5 PPi + 5 H+ + Farnesylfarnesylgeraniol  (cytosol)
   Genes: MDA1354343.1

10. isopentenyl-diphosphate:NAD(P)+ oxidoreductase, EC 1.17.1.2
   NADPH + H+ + 1-Hydroxy-2-methyl-2-butenyl 4-diphosphate → H2O + NADP + Isopentenyldiphosphate  (cytosol)
   Genes: MDA1353542.1

11. (2E,6E)-farnesyl-diphosphate:isopentenyl-diphosphate cistransferase (adding 8 isopentenyl units), EC 2.5.1.31
   7 Isopentenyldiphosphate + trans,trans,cis-Geranylgeranyl diphosphate → 7 PPi + 7 H+ + Bactoprenyl diphosphate  (cytosol)